Cardiolipin Biosynthesis CL(a-13:0/a-15:0/a-15:0/a-21:0) (SMP0044007, PW044911)

Organism: Homo sapiens
Category: Disease

Reactions and transport
1. NADH + Dihydroxyacetone phosphate + Hydrogen Ion => NAD + Glycerol 3-phosphate; enzyme: Glycerol-3-phosphate dehydrogenase [NAD(+)], cytoplasmic (GPD1)
2. Anteisotridecanoyl-CoA + Glycerol 3-phosphate => Coenzyme A + LPA(a-13:0/0:0); enzyme: Glycerol-3-phosphate acyltransferase 1, mitochondrial (GPAM)
3. Anteisopentadecanoyl-CoA + LPA(a-13:0/0:0) => Coenzyme A + PA(a-13:0/a-15:0); enzyme: 1-acyl-sn-glycerol-3-phosphate acyltransferase epsilon (AGPAT5)
4. Cytidine triphosphate + PA(a-13:0/a-15:0) => CDP-DG(a-13:0/a-15:0) + Pyrophosphate; enzyme: Phosphatidate cytidylyltransferase 2 (CDS2); EC 2.7.7.41
5. CDP-DG(a-13:0/a-15:0) + Glycerol 3-phosphate => Cytidine monophosphate + PGP(a-13:0/a-15:0); enzyme: CDP-diacylglycerol--glycerol-3-phosphate 3-phosphatidyltransferase, mitochondrial (PGS1); EC 2.7.8.5
6. Water + PGP(a-13:0/a-15:0) => PG(a-13:0/a-15:0) + Phosphate; enzyme: Phosphatidylglycerophosphatase and protein-tyrosine phosphatase 1 (PTPMT1)
7. PG(a-13:0/a-15:0) + CDP-DG(a-15:0/a-21:0) => CL(a-13:0/a-15:0/a-15:0/a-21:0) + Cytidine monophosphate; enzyme: Cardiolipin synthase (CRLS1)

Linked pathways
Glycolysis via Dihydroxyacetone phosphate

Proteins
Phosphatidate cytidylyltransferase 2 (CDS2, O95674); Cardiolipin synthase (CRLS1, Q9UJA2); CDP-diacylglycerol--glycerol-3-phosphate 3-phosphatidyltransferase, mitochondrial (PGS1, Q32NB8); Glycerol-3-phosphate acyltransferase 1, mitochondrial (GPAM, Q9HCL2); Glycerol-3-phosphate dehydrogenase [NAD(+)], cytoplasmic (GPD1, P21695); Phosphatidylglycerophosphatase and protein-tyrosine phosphatase 1 (PTPMT1, Q8WUK0); 1-acyl-sn-glycerol-3-phosphate acyltransferase epsilon (AGPAT5, Q9NUQ2)

Metabolites
Anteisopentadecanoyl-CoA; Anteisotridecanoyl-CoA; CDP-DG(a-13:0/a-15:0); CDP-DG(a-15:0/a-21:0); CL(a-13:0/a-15:0/a-15:0/a-21:0); Coenzyme A; Cytidine monophosphate; Cytidine triphosphate; Dihydroxyacetone phosphate; Glycerol 3-phosphate; Hydrogen Ion; LPA(a-13:0/0:0); NAD; NADH; PA(a-13:0/a-15:0); PG(a-13:0/a-15:0); PGP(a-13:0/a-15:0); Phosphate; Pyrophosphate; Water

Description
Cardiolipin (CL) is an important component of the inner mitochondrial membrane where it constitutes about 20% of the total lipid composition. It is essential for the optimal function of numerous enzymes that are involved in mitochondrial energy metabolism. (Wikipedia) Cardiolipin biosynthesis occurs mainly in the mitochondria, but there also exists an alternative synthesis route for CDP-diacylglycerol that takes place in the endoplasmic reticulum. This second route may supplement this pathway. All membrane-localized enzymes are coloured dark green in the image. First, dihydroxyacetone phosphate (or glycerone phosphate) from glycolysis is used by the cytosolic enzyme glycerol-3-phosphate dehydrogenase [NAD(+)] to synthesize sn-glycerol 3-phosphate. Second, the mitochondrial outer membrane enzyme glycerol-3-phosphate acyltransferase esterifies an acyl-group to the sn-1 position of sn-glycerol 3-phosphate to form 1-acyl-sn-glycerol 3-phosphate (lysophosphatidic acid or LPA). Third, the enzyme 1-acyl-sn-glycerol-3-phosphate acyltransferase converts LPA into phosphatidic acid (PA or 1,2-diacyl-sn-glycerol 3-phosphate) by esterifying an acyl-group to the sn-2 position of the glycerol backbone. PA is then transferred to the inner mitochondrial membrane to continue cardiolipin synthesis. Fourth, magnesium-dependent phosphatidate cytidylyltransferase catalyzes the conversion of PA into CDP-diacylglycerol. Fifth, CDP-diacylglycerol--glycerol-3-phosphate 3-phosphatidyltransferase synthesizes phosphatidylglycerophosphate (PGP). Sixth, phosphatidylglycerophosphatase and protein-tyrosine phosphatase dephosphorylates PGP to form phosphatidylglycerol (PG). Last, cardiolipin synthase catalyzes the synthesis of cardiolipin by transferring a phosphatidyl group from a second CDP-diacylglycerol to PG. It requires a divalent metal cation cofactor. Newly synthesized cardiolipins undergo remodeling, a process carried out by the enzyme tafazzin. A mutated tafazzin gene disrupts this post-synthetic remodeling and causes Barth syndrome (BTHS), an X-linked human disease (PMID: 16973164). BTHS patients seem to lack acyl specificity and consequently, many potential cardiolipin species can exist (PMID: 16226238).

References
PMID 16678169, PMID 21173190, PMID 22409430, PMID 18238778, PMID 16460752, PMID 24549054, PMID 7772607, PMID 14702039, PMID 17974005